Transport [c, v] in Saccharomyces cerevisiae S288C
Subsystem of Model Exported from COBRA Toolbox (hongzhonglu/yeast_GEM_multi_omics_analysis), a genome-scale metabolic model of Saccharomyces cerevisiae S288C. It holds 39 reactions and 10 genes.

reaction | equation | compartment | EC | gene rule | PMID
r_0964: reduced glutathione via ABC system | ATP + glutathione + H2O → ADP + glutathione + H+ + phosphate | cytoplasm | - | YCF1 [YDR135C] | -
r_1168: glutathione transport | glutathione (s_0750) ⇌ glutathione (s_0753) | cytoplasm | - | YCF1 [YDR135C] or BPT1 [YLL015W] | -
r_1174: glycogen vacuolar 'transport' via autophagy | glycogen (s_0773) → glycogen (s_0774) | cytoplasm | - | - | -
r_1185: L-arganine transport | H+ (s_0802) + L-arginine (s_0965) → H+ (s_0794) + L-arginine (s_0968) | cytoplasm | - | YPQ1 [YOL092W] or VBA2 [YBR293W] | -
r_1200: L-histidine transport, vacuolar | H+ (s_0802) + L-histidine (s_1006) → H+ (s_0794) + L-histidine (s_1009) | cytoplasm | - | YPQ1 [YOL092W] or VBA2 [YBR293W] or VBA3 [YCL069W] or VBA1 [YMR088C] | -
r_1212: L-lysine transport | H+ (s_0802) + L-lysine (s_1025) → H+ (s_0794) + L-lysine (s_1028) | cytoplasm | - | YPQ1 [YOL092W] or VBA2 [YBR293W] or VBA3 [YCL069W] or VBA1 [YMR088C] | -
r_1831: H+ diffusion | H+ (s_0794) ⇌ H+ (s_0802) | cytoplasm | - | - | -
r_2080: trehalose vacuolar transport | trehalose (s_1520) ⇌ trehalose (s_1522) | cytoplasm | - | - | -
r_2099: water diffusion | H2O (s_0803) ⇌ H2O (s_0810) | cytoplasm | - | - | -
r_4167: Vacuolar cation-chloride cotransporter 1 (Vacuolar homolog of CCC family protein 1) | sodium (s_3775) + potassium (s_3776) + chloride (s_3777) ⇌ potassium (s_1373) + sodium (s_1437) + chloride (s_3778) | cytoplasm | - | VHC1 [YBR235W] | -
r_4399: L-alanyl-L-glutamate transport in via proton symport | H+ (s_0794) + Ala-Glu (s_4038) ⇌ H+ (s_0802) + Ala-Glu (s_4039) | cytoplasm | - | - | -
r_4401: Ala-Thr transport via proton symport | H+ (s_0794) + Ala-Thr (s_4041) ⇌ H+ (s_0802) + Ala-Thr (s_4042) | cytoplasm | - | - | -
r_4423: Gly-Met transport via proton symport | H+ (s_0794) + Gly-Met (s_4086) ⇌ H+ (s_0802) + Gly-Met (s_4087) | cytoplasm | - | - | -
r_4425: Gly-Gln transport via proton symport | H+ (s_0794) + Gly-Gln (s_4057) ⇌ H+ (s_0802) + Gly-Gln (s_4058) | cytoplasm | - | - | -
r_4426: Ala-Gln transport via proton symport | H+ (s_0794) + Ala-Gln (s_4035) ⇌ H+ (s_0802) + Ala-Gln (s_4036) | cytoplasm | - | - | -
r_4430: Ala-His transport via proton symport | H+ (s_0794) + Ala-His (s_4051) ⇌ H+ (s_0802) + Ala-His (s_4052) | cytoplasm | - | - | -
r_4431: ala-L-asp-L transport via proton symport | H+ (s_0794) + Ala-Asp (s_4120) ⇌ H+ (s_0802) + Ala-Asp (s_4121) | cytoplasm | - | - | -
r_4438: Gly-Glu transport via proton symport (cytosol to vacuole) | H+ (s_0794) + Gly-Glu (s_4060) ⇌ H+ (s_0802) + Gly-Glu (s_4061) | cytoplasm | - | - | -
r_4440: L-methionine transport, vacuoluar | L-methionine (s_1029) ⇌ L-methionine (s_3758) | cytoplasm | - | - | -
r_4441: L-threonine transport, vacuoluar | L-threonine (s_1045) ⇌ L-threonine (s_4043) | cytoplasm | - | - | -
r_4449: Met-Ala transport via proton symport (cytosol to vacuole) | H+ (s_0794) + Met-Ala (s_4144) ⇌ H+ (s_0802) + Met-Ala (s_3757) | cytoplasm | - | - | -
r_4472: Ala-Leu transport via proton symport (cytosol to vacuole) | H+ (s_0794) + Ala-Leu (s_4169) ⇌ H+ (s_0802) + Ala-Leu (s_3840) | cytoplasm | - | - | -
r_4474: L-alanylglycine transport via proton antiport | H+ (s_0794) + Ala-Gly (s_4171) ⇌ H+ (s_0802) + Ala-Gly (s_3838) | cytoplasm | - | - | -
r_4479: Gly-Asn transport via proton symport | H+ (s_0794) + Gly-Asn (s_4054) ⇌ H+ (s_0802) + Gly-Asn (s_4055) | cytoplasm | - | - | -
r_4482: L-alanine transport in via proton symport | H+ (s_0794) + L-alanine (s_0955) ⇌ H+ (s_0802) + L-alanine (s_3759) | cytoplasm | - | - | -
r_4483: Glycine transport (vacuole) | H+ (s_0794) + L-glycine (s_1003) ⇌ H+ (s_0802) + L-glycine (s_3839) | cytoplasm | - | - | -
r_4619: ATP transport | ATP (s_0434) + ADP (s_3883) ⇌ ADP (s_0394) + ATP (s_3881) | cytoplasm | - | - | -
r_4620: D-mannose 6-phosphate transport | D-mannose 6-phosphate (s_0574) ⇌ D-mannose 6-phosphate (s_3898) | cytoplasm | - | - | -
r_4744: polyphosphate transport, v-c | H+ (s_0802) + polyphosphate (s_4290) ⇌ H+ (s_0794) + polyphosphate (s_4018) | cytoplasm | - | - | -
r_1187: L-asparagine transport | H+ (s_0802) + L-asparagine (s_0969) → H+ (s_0794) + L-asparagine (s_0972) | cytoplasm | - | AVT1 [YJR001W] | -
r_1188: L-aspartate transport | H+ (s_0802) + L-asparagine (s_0972) → H+ (s_0794) + L-asparagine (s_0969) | cytoplasm | - | AVT3 [YKL146W] or AVT4 [YNL101W] | -
r_1197: L-glutamine transport | H+ (s_0802) + L-glutamine (s_0999) → H+ (s_0794) + L-glutamine (s_1002) | cytoplasm | - | AVT1 [YJR001W] | -
r_1198: L-glutamine transport | H+ (s_0802) + L-glutamine (s_1002) → H+ (s_0794) + L-glutamine (s_0999) | cytoplasm | - | AVT3 [YKL146W] or AVT4 [YNL101W] | -
r_1203: L-isoleucine transport | H+ (s_0802) + L-isoleucine (s_1016) → H+ (s_0794) + L-isoleucine (s_1019) | cytoplasm | - | AVT1 [YJR001W] | -
r_1204: L-isoleucine transport | H+ (s_0802) + L-isoleucine (s_1019) → H+ (s_0794) + L-isoleucine (s_1016) | cytoplasm | - | AVT3 [YKL146W] or AVT4 [YNL101W] | -
r_1209: L-leucine transport, vacuoluar | H+ (s_0802) + L-leucine (s_1021) → H+ (s_0794) + L-leucine (s_1024) | cytoplasm | - | AVT1 [YJR001W] | -
r_1210: L-leucine transport, vacuoluar | H+ (s_0802) + L-leucine (s_1024) → H+ (s_0794) + L-leucine (s_1021) | cytoplasm | - | AVT3 [YKL146W] or AVT4 [YNL101W] | -
r_1221: L-tyrosine transport | H+ (s_0802) + L-tyrosine (s_1051) → H+ (s_0794) + L-tyrosine (s_1055) | cytoplasm | - | VBA2 [YBR293W] or AVT1 [YJR001W] | -
r_1222: L-tyrosine transport | H+ (s_0802) + L-tyrosine (s_1055) → H+ (s_0794) + L-tyrosine (s_1051) | cytoplasm | - | AVT3 [YKL146W] or AVT4 [YNL101W] | -

Genes: YCF1, BPT1, YPQ1, VBA2, AVT1, AVT3, AVT4, VBA3, VBA1, VHC1